A KEGG organism pathway
Organism: Xanthomonas cucurbitae (Prokaryotes > Bacteria > other Gammaproteobacteria > Xanthomonas)
The steps and any description are KEGG's general ones. This genome's genes are matched to them by orthology.
Only part of this genome's gene assignments is listed here. (part 1 of 8)

Reaction sequence 1:
1) Acetyl-[acyl-carrier protein] + Malonyl-[acyl-carrier protein] <=> Acetoacetyl-[acp]. Acetyl-[acyl-carrier protein] + Malonyl-[acyl-carrier protein] <=> Acetoacetyl-[acp] + CO2 + Acyl-carrier protein (R04355, EC 2.3.1.179, 2.3.1.41). Catalysed by 3-oxoacyl-[acyl-carrier-protein] synthase I: EBN15_01305, EBN15_02280; 3-oxoacyl-[acyl-carrier-protein] synthase II: fabF (EBN15_04430).
2) Acetoacetyl-[acp] <=> (3R)-3-Hydroxybutanoyl-[acyl-carrier protein]. (3R)-3-Hydroxybutanoyl-[acyl-carrier protein] + NADP+ <=> Acetoacetyl-[acp] + NADPH + H+ (R04533, EC 1.1.1.100). Catalysed by 3-oxoacyl-[acyl-carrier protein] reductase: fabG (EBN15_01280), fabG (EBN15_04420).
3) (3R)-3-Hydroxybutanoyl-[acyl-carrier protein] <=> But-2-enoyl-[acyl-carrier protein]. (3R)-3-Hydroxybutanoyl-[acyl-carrier protein] <=> But-2-enoyl-[acyl-carrier protein] + H2O (R04428, EC 4.2.1.59). Catalysed by 3-hydroxyacyl-[acyl-carrier protein] dehydratase / trans-2-decenoyl-[acyl-carrier protein] isomerase: fabA (EBN15_02285); 3-hydroxyacyl-[acyl-carrier-protein] dehydratase: fabZ (EBN15_05915).
4) But-2-enoyl-[acyl-carrier protein] <=> Butyryl-[acp]. Butyryl-[acp] + NAD+ <=> But-2-enoyl-[acyl-carrier protein] + NADH + H+ (R04429, EC 1.3.1.9). Catalysed by enoyl-[acyl-carrier protein] reductase / trans-2-enoyl-CoA reductase (NAD+): EBN15_01030.
5) Butyryl-[acp] + Malonyl-[acyl-carrier protein] <=> 3-Oxohexanoyl-[acp]. Butyryl-[acp] + Malonyl-[acyl-carrier protein] <=> 3-Oxohexanoyl-[acp] + CO2 + Acyl-carrier protein (R04952, EC 2.3.1.179, 2.3.1.41). Catalysed by 3-oxoacyl-[acyl-carrier-protein] synthase I: EBN15_01305, EBN15_02280; 3-oxoacyl-[acyl-carrier-protein] synthase II: fabF.
6) 3-Oxohexanoyl-[acp] <=> (3R)-3-Hydroxyhexanoyl-[acyl-carrier protein]. (3R)-3-Hydroxyhexanoyl-[acyl-carrier protein] + NADP+ <=> 3-Oxohexanoyl-[acp] + NADPH + H+ (R04953, EC 1.1.1.100). Catalysed by 3-oxoacyl-[acyl-carrier protein] reductase: fabG.
7) (3R)-3-Hydroxyhexanoyl-[acyl-carrier protein] <=> trans-Hex-2-enoyl-[acp]. (3R)-3-Hydroxyhexanoyl-[acyl-carrier protein] <=> trans-Hex-2-enoyl-[acp] + H2O (R04954, EC 4.2.1.59). Catalysed by 3-hydroxyacyl-[acyl-carrier protein] dehydratase / trans-2-decenoyl-[acyl-carrier protein] isomerase: fabA; 3-hydroxyacyl-[acyl-carrier-protein] dehydratase: fabZ.
8) trans-Hex-2-enoyl-[acp] <=> Hexanoyl-[acp]. Hexanoyl-[acp] + NAD+ <=> trans-Hex-2-enoyl-[acp] + NADH + H+ (R04955, EC 1.3.1.9). Catalysed by enoyl-[acyl-carrier protein] reductase / trans-2-enoyl-CoA reductase (NAD+): EBN15_01030.
9) Hexanoyl-[acp] + Malonyl-[acyl-carrier protein] <=> 3-Oxooctanoyl-[acp]. Hexanoyl-[acp] + Malonyl-[acyl-carrier protein] <=> 3-Oxooctanoyl-[acp] + CO2 + Acyl-carrier protein (R04957, EC 2.3.1.179, 2.3.1.41). Catalysed by 3-oxoacyl-[acyl-carrier-protein] synthase I: EBN15_01305, EBN15_02280; 3-oxoacyl-[acyl-carrier-protein] synthase II: fabF.
10) 3-Oxooctanoyl-[acp] <=> (3R)-3-Hydroxyoctanoyl-[acyl-carrier protein]. (3R)-3-Hydroxyoctanoyl-[acyl-carrier protein] + NADP+ <=> 3-Oxooctanoyl-[acp] + NADPH + H+ (R04536, EC 1.1.1.100). Catalysed by 3-oxoacyl-[acyl-carrier protein] reductase: fabG.
11) (3R)-3-Hydroxyoctanoyl-[acyl-carrier protein] <=> trans-Oct-2-enoyl-[acp]. (3R)-3-Hydroxyoctanoyl-[acyl-carrier protein] <=> trans-Oct-2-enoyl-[acp] + H2O (R04537, EC 4.2.1.59). Catalysed by 3-hydroxyacyl-[acyl-carrier protein] dehydratase / trans-2-decenoyl-[acyl-carrier protein] isomerase: fabA; 3-hydroxyacyl-[acyl-carrier-protein] dehydratase: fabZ.
12) trans-Oct-2-enoyl-[acp] <=> Octanoyl-[acp]. Octanoyl-[acp] + NAD+ <=> trans-Oct-2-enoyl-[acp] + NADH + H+ (R04958, EC 1.3.1.9). Catalysed by enoyl-[acyl-carrier protein] reductase / trans-2-enoyl-CoA reductase (NAD+): EBN15_01030.
13) Octanoyl-[acp] + Malonyl-[acyl-carrier protein] <=> 3-Oxodecanoyl-[acp]. Octanoyl-[acp] + Malonyl-[acyl-carrier protein] <=> 3-Oxodecanoyl-[acp] + CO2 + Acyl-carrier protein (R04960, EC 2.3.1.179, 2.3.1.41). Catalysed by 3-oxoacyl-[acyl-carrier-protein] synthase I: EBN15_01305, EBN15_02280; 3-oxoacyl-[acyl-carrier-protein] synthase II: fabF.
14) 3-Oxodecanoyl-[acp] <=> (3R)-3-Hydroxydecanoyl-[acyl-carrier protein]. (3R)-3-Hydroxydecanoyl-[acyl-carrier protein] + NADP+ <=> 3-Oxodecanoyl-[acp] + NADPH (R04534, EC 1.1.1.100). Catalysed by 3-oxoacyl-[acyl-carrier protein] reductase: fabG.
15) (3R)-3-Hydroxydecanoyl-[acyl-carrier protein] <=> trans-Dec-2-enoyl-[acp]. (3R)-3-Hydroxydecanoyl-[acyl-carrier protein] <=> trans-Dec-2-enoyl-[acp] + H2O (R04535, EC 4.2.1.59). Catalysed by 3-hydroxyacyl-[acyl-carrier protein] dehydratase / trans-2-decenoyl-[acyl-carrier protein] isomerase: fabA; 3-hydroxyacyl-[acyl-carrier-protein] dehydratase: fabZ.
16) trans-Dec-2-enoyl-[acp] <=> Decanoyl-[acp]. Decanoyl-[acp] + NAD+ <=> trans-Dec-2-enoyl-[acp] + NADH + H+ (R04961, EC 1.3.1.9). Catalysed by enoyl-[acyl-carrier protein] reductase / trans-2-enoyl-CoA reductase (NAD+): EBN15_01030.
17) Decanoyl-[acp] + Malonyl-[acyl-carrier protein] <=> 3-Oxododecanoyl-[acp]. Decanoyl-[acp] + Malonyl-[acyl-carrier protein] <=> 3-Oxododecanoyl-[acp] + CO2 + Acyl-carrier protein (R04963, EC 2.3.1.179, 2.3.1.41). Catalysed by 3-oxoacyl-[acyl-carrier-protein] synthase I: EBN15_01305, EBN15_02280; 3-oxoacyl-[acyl-carrier-protein] synthase II: fabF.
18) 3-Oxododecanoyl-[acp] <=> (3R)-3-Hydroxydodecanoyl-[acyl-carrier protein]. (3R)-3-Hydroxydodecanoyl-[acyl-carrier protein] + NADP+ <=> 3-Oxododecanoyl-[acp] + NADPH + H+ (R04964, EC 1.1.1.100). Catalysed by 3-oxoacyl-[acyl-carrier protein] reductase: fabG.
19) (3R)-3-Hydroxydodecanoyl-[acyl-carrier protein] <=> trans-Dodec-2-enoyl-[acp]. (3R)-3-Hydroxydodecanoyl-[acyl-carrier protein] <=> trans-Dodec-2-enoyl-[acp] + H2O (R04965, EC 4.2.1.59). Catalysed by 3-hydroxyacyl-[acyl-carrier protein] dehydratase / trans-2-decenoyl-[acyl-carrier protein] isomerase: fabA; 3-hydroxyacyl-[acyl-carrier-protein] dehydratase: fabZ.
20) trans-Dodec-2-enoyl-[acp] <=> Dodecanoyl-[acyl-carrier protein]. Dodecanoyl-[acyl-carrier protein] + NAD+ <=> trans-Dodec-2-enoyl-[acp] + NADH + H+ (R04724, EC 1.3.1.9). Catalysed by enoyl-[acyl-carrier protein] reductase / trans-2-enoyl-CoA reductase (NAD+): EBN15_01030.
21) Dodecanoyl-[acyl-carrier protein] + Malonyl-[acyl-carrier protein] <=> 3-Oxotetradecanoyl-[acp]. Dodecanoyl-[acyl-carrier protein] + Malonyl-[acyl-carrier protein] <=> 3-Oxotetradecanoyl-[acp] + CO2 + Acyl-carrier protein (R04726, EC 2.3.1.179, 2.3.1.41). Catalysed by 3-oxoacyl-[acyl-carrier-protein] synthase I: EBN15_01305, EBN15_02280; 3-oxoacyl-[acyl-carrier-protein] synthase II: fabF.
22) 3-Oxotetradecanoyl-[acp] <=> (3R)-3-Hydroxytetradecanoyl-[acyl-carrier protein]. (3R)-3-Hydroxytetradecanoyl-[acyl-carrier protein] + NADP+ <=> 3-Oxotetradecanoyl-[acp] + NADPH + H+ (R04566, EC 1.1.1.100). Catalysed by 3-oxoacyl-[acyl-carrier protein] reductase: fabG.
23) (3R)-3-Hydroxytetradecanoyl-[acyl-carrier protein] <=> trans-Tetradec-2-enoyl-[acp]. (3R)-3-Hydroxytetradecanoyl-[acyl-carrier protein] <=> trans-Tetradec-2-enoyl-[acp] + H2O (R04568, EC 4.2.1.59). Catalysed by 3-hydroxyacyl-[acyl-carrier protein] dehydratase / trans-2-decenoyl-[acyl-carrier protein] isomerase: fabA; 3-hydroxyacyl-[acyl-carrier-protein] dehydratase: fabZ.
24) trans-Tetradec-2-enoyl-[acp] <=> Tetradecanoyl-[acp]. Tetradecanoyl-[acp] + NAD+ <=> trans-Tetradec-2-enoyl-[acp] + NADH + H+ (R04966, EC 1.3.1.9). Catalysed by enoyl-[acyl-carrier protein] reductase / trans-2-enoyl-CoA reductase (NAD+): EBN15_01030.
25) Tetradecanoyl-[acp] + Malonyl-[acyl-carrier protein] <=> 3-Oxohexadecanoyl-[acp]. Tetradecanoyl-[acp] + Malonyl-[acyl-carrier protein] <=> 3-Oxohexadecanoyl-[acp] + CO2 + Acyl-carrier protein (R04968, EC 2.3.1.179, 2.3.1.41). Catalysed by 3-oxoacyl-[acyl-carrier-protein] synthase I: EBN15_01305, EBN15_02280; 3-oxoacyl-[acyl-carrier-protein] synthase II: fabF.
26) 3-Oxohexadecanoyl-[acp] <=> (3R)-3-Hydroxypalmitoyl-[acyl-carrier protein]. (3R)-3-Hydroxypalmitoyl-[acyl-carrier protein] + NADP+ <=> 3-Oxohexadecanoyl-[acp] + NADPH + H+ (R04543, EC 1.1.1.100). Catalysed by 3-oxoacyl-[acyl-carrier protein] reductase: fabG.
27) (3R)-3-Hydroxypalmitoyl-[acyl-carrier protein] <=> trans-Hexadec-2-enoyl-[acp]. (3R)-3-Hydroxypalmitoyl-[acyl-carrier protein] <=> trans-Hexadec-2-enoyl-[acp] + H2O (R04544, EC 4.2.1.59). Catalysed by 3-hydroxyacyl-[acyl-carrier protein] dehydratase / trans-2-decenoyl-[acyl-carrier protein] isomerase: fabA; 3-hydroxyacyl-[acyl-carrier-protein] dehydratase: fabZ.
28) trans-Hexadec-2-enoyl-[acp] <=> Hexadecanoyl-[acp]. Hexadecanoyl-[acp] + NAD+ <=> trans-Hexadec-2-enoyl-[acp] + NADH + H+ (R04969, EC 1.3.1.9). Catalysed by enoyl-[acyl-carrier protein] reductase / trans-2-enoyl-CoA reductase (NAD+): EBN15_01030.

Reaction sequence 2 (genes listed for only part of it):
1) Palmitoyl-CoA <=> trans-Hexadec-2-enoyl-CoA. Reaction R01279.
2) trans-Hexadec-2-enoyl-CoA <=> (S)-3-Hydroxyhexadecanoyl-CoA. (S)-3-Hydroxyhexadecanoyl-CoA <=> trans-Hexadec-2-enoyl-CoA + H2O (R04738, EC 4.2.1.17). Catalysed by 3-hydroxyacyl-CoA dehydrogenase / enoyl-CoA hydratase / 3-hydroxybutyryl-CoA epimerase: EBN15_05490.
3) (S)-3-Hydroxyhexadecanoyl-CoA <=> 3-Oxopalmitoyl-CoA. (S)-3-Hydroxyhexadecanoyl-CoA + NAD+ <=> 3-Oxopalmitoyl-CoA + NADH + H+ (R04737, EC 1.1.1.35). Catalysed by 3-hydroxyacyl-CoA dehydrogenase / enoyl-CoA hydratase / 3-hydroxybutyryl-CoA epimerase: EBN15_05490; 3-hydroxyacyl-CoA dehydrogenase: EBN15_11460.
4) 3-Oxopalmitoyl-CoA <=> Tetradecanoyl-CoA + Acetyl-CoA. Tetradecanoyl-CoA + Acetyl-CoA <=> CoA + 3-Oxopalmitoyl-CoA (R03991, EC 2.3.1.16). Catalysed by acetyl-CoA acyltransferase: EBN15_11465.
5) Tetradecanoyl-CoA <=> trans-Tetradec-2-enoyl-CoA. Reaction R03990.
6) trans-Tetradec-2-enoyl-CoA <=> (S)-3-Hydroxytetradecanoyl-CoA. (S)-3-Hydroxytetradecanoyl-CoA <=> trans-Tetradec-2-enoyl-CoA + H2O (R04740, EC 4.2.1.17). Catalysed by 3-hydroxyacyl-CoA dehydrogenase / enoyl-CoA hydratase / 3-hydroxybutyryl-CoA epimerase: EBN15_05490.
7) (S)-3-Hydroxytetradecanoyl-CoA <=> 3-Oxotetradecanoyl-CoA. (S)-3-Hydroxytetradecanoyl-CoA + NAD+ <=> 3-Oxotetradecanoyl-CoA + NADH (R04739, EC 1.1.1.35). Catalysed by 3-hydroxyacyl-CoA dehydrogenase / enoyl-CoA hydratase / 3-hydroxybutyryl-CoA epimerase: EBN15_05490; 3-hydroxyacyl-CoA dehydrogenase: EBN15_11460.
8) 3-Oxotetradecanoyl-CoA <=> Lauroyl-CoA + Acetyl-CoA. Lauroyl-CoA + Acetyl-CoA <=> CoA + 3-Oxotetradecanoyl-CoA (R03858, EC 2.3.1.16). Catalysed by acetyl-CoA acyltransferase: EBN15_11465.
9) Lauroyl-CoA <=> 2-trans-Dodecenoyl-CoA. Reaction R03857.
10) 2-trans-Dodecenoyl-CoA <=> (S)-3-Hydroxydodecanoyl-CoA. (S)-3-Hydroxydodecanoyl-CoA <=> 2-trans-Dodecenoyl-CoA + H2O (R04170, EC 4.2.1.17). Catalysed by 3-hydroxyacyl-CoA dehydrogenase / enoyl-CoA hydratase / 3-hydroxybutyryl-CoA epimerase: EBN15_05490.
11) (S)-3-Hydroxydodecanoyl-CoA <=> 3-Oxododecanoyl-CoA. (S)-3-Hydroxydodecanoyl-CoA + NAD+ <=> 3-Oxododecanoyl-CoA + NADH + H+ (R04741, EC 1.1.1.35). Catalysed by 3-hydroxyacyl-CoA dehydrogenase / enoyl-CoA hydratase / 3-hydroxybutyryl-CoA epimerase: EBN15_05490; 3-hydroxyacyl-CoA dehydrogenase: EBN15_11460.
12) 3-Oxododecanoyl-CoA <=> Decanoyl-CoA + Acetyl-CoA. Decanoyl-CoA + Acetyl-CoA <=> CoA + 3-Oxododecanoyl-CoA (R04742, EC 2.3.1.16). Catalysed by acetyl-CoA acyltransferase: EBN15_11465.
13) Decanoyl-CoA <=> trans-Dec-2-enoyl-CoA. Reaction R04754.
14) trans-Dec-2-enoyl-CoA <=> (S)-Hydroxydecanoyl-CoA. (S)-Hydroxydecanoyl-CoA <=> trans-Dec-2-enoyl-CoA + H2O (R04744, EC 4.2.1.17). Catalysed by 3-hydroxyacyl-CoA dehydrogenase / enoyl-CoA hydratase / 3-hydroxybutyryl-CoA epimerase: EBN15_05490.
15) (S)-Hydroxydecanoyl-CoA <=> 3-Oxodecanoyl-CoA. (S)-Hydroxydecanoyl-CoA + NAD+ <=> 3-Oxodecanoyl-CoA + NADH + H+ (R04743, EC 1.1.1.35). Catalysed by 3-hydroxyacyl-CoA dehydrogenase: EBN15_11460.
16) 3-Oxodecanoyl-CoA <=> Octanoyl-CoA + Acetyl-CoA. Octanoyl-CoA + Acetyl-CoA <=> CoA + 3-Oxodecanoyl-CoA (R03778, EC 2.3.1.16). Catalysed by acetyl-CoA acyltransferase: EBN15_11465.
17) Octanoyl-CoA <=> trans-Oct-2-enoyl-CoA. Reaction R03777.
18) trans-Oct-2-enoyl-CoA <=> (S)-3-Hydroxyoctanoyl-CoA. (S)-3-Hydroxyoctanoyl-CoA <=> trans-Oct-2-enoyl-CoA + H2O (R04746, EC 4.2.1.17). Catalysed by 3-hydroxyacyl-CoA dehydrogenase / enoyl-CoA hydratase / 3-hydroxybutyryl-CoA epimerase: EBN15_05490.
19) (S)-3-Hydroxyoctanoyl-CoA <=> 3-Oxooctanoyl-CoA. (S)-3-Hydroxyoctanoyl-CoA + NAD+ <=> 3-Oxooctanoyl-CoA + NADH + H+ (R04745, EC 1.1.1.35). Catalysed by 3-hydroxyacyl-CoA dehydrogenase / enoyl-CoA hydratase / 3-hydroxybutyryl-CoA epimerase: EBN15_05490; 3-hydroxyacyl-CoA dehydrogenase: EBN15_11460.
20) 3-Oxooctanoyl-CoA <=> Hexanoyl-CoA + Acetyl-CoA. Hexanoyl-CoA + Acetyl-CoA <=> CoA + 3-Oxooctanoyl-CoA (R04747, EC 2.3.1.16). Catalysed by acetyl-CoA acyltransferase: EBN15_11465.
21) Hexanoyl-CoA <=> trans-Hex-2-enoyl-CoA. Reaction R04751.
22) trans-Hex-2-enoyl-CoA <=> (S)-Hydroxyhexanoyl-CoA. (S)-Hydroxyhexanoyl-CoA <=> trans-Hex-2-enoyl-CoA + H2O (R04749, EC 4.2.1.17). Catalysed by 3-hydroxyacyl-CoA dehydrogenase / enoyl-CoA hydratase / 3-hydroxybutyryl-CoA epimerase: EBN15_05490.
23) (S)-Hydroxyhexanoyl-CoA <=> 3-Oxohexanoyl-CoA. (S)-Hydroxyhexanoyl-CoA + NAD+ <=> 3-Oxohexanoyl-CoA + NADH + H+ (R04748, EC 1.1.1.35). Catalysed by 3-hydroxyacyl-CoA dehydrogenase / enoyl-CoA hydratase / 3-hydroxybutyryl-CoA epimerase: EBN15_05490; 3-hydroxyacyl-CoA dehydrogenase: EBN15_11460.
24) 3-Oxohexanoyl-CoA <=> Butanoyl-CoA + Acetyl-CoA. Acetyl-CoA + Butanoyl-CoA <=> CoA + 3-Oxohexanoyl-CoA (R01177, EC 2.3.1.16, 2.3.1.9). Catalysed by acetyl-CoA C-acetyltransferase: EBN15_05650, EBN15_19190; acetyl-CoA acyltransferase: EBN15_11465.
25) Butanoyl-CoA <=> Crotonoyl-CoA. Reaction R01175.
26) Crotonoyl-CoA <=> (S)-3-Hydroxybutanoyl-CoA. (S)-3-Hydroxybutanoyl-CoA <=> Crotonoyl-CoA + H2O (R03026, EC 4.2.1.17). Catalysed by 3-hydroxyacyl-CoA dehydrogenase / enoyl-CoA hydratase / 3-hydroxybutyryl-CoA epimerase: EBN15_05490.
27) (S)-3-Hydroxybutanoyl-CoA <=> Acetoacetyl-CoA. (S)-3-Hydroxybutanoyl-CoA + NAD+ <=> Acetoacetyl-CoA + NADH + H+ (R01975, EC 1.1.1.35). Catalysed by 3-hydroxyacyl-CoA dehydrogenase / enoyl-CoA hydratase / 3-hydroxybutyryl-CoA epimerase: EBN15_05490; 3-hydroxyacyl-CoA dehydrogenase: EBN15_11460.
28) Acetoacetyl-CoA <=> Acetyl-CoA. 2 Acetyl-CoA <=> CoA + Acetoacetyl-CoA (R00238, EC 2.3.1.16, 2.3.1.9). Catalysed by acetyl-CoA C-acetyltransferase: EBN15_05650, EBN15_19190; acetyl-CoA acyltransferase: EBN15_11465.

Reaction sequence 3:
1) Acetyl-CoA + Oxaloacetate <=> Citrate. Citrate + CoA <=> Acetyl-CoA + H2O + Oxaloacetate (R00351, EC 2.3.3.1, 2.3.3.5). Catalysed by citrate synthase: EBN15_15035; 2-methylcitrate synthase: EBN15_04535.
2) Citrate <=> Isocitrate. Citrate <=> cis-Aconitate + H2O (R01325, EC 4.2.1.3). Catalysed by aconitate hydratase 2 / 2-methylisocitrate dehydratase: acnB (EBN15_08085); aconitate hydratase A / 2-methylisocitrate dehydratase: acnA (EBN15_08070). Then: Isocitrate <=> cis-Aconitate + H2O (R01900, EC 4.2.1.3). Catalysed by aconitate hydratase 2 / 2-methylisocitrate dehydratase: acnB; aconitate hydratase A / 2-methylisocitrate dehydratase: acnA. Alternatively: Citrate <=> Isocitrate (R01324, EC 4.2.1.3). Catalysed by aconitate hydratase 2 / 2-methylisocitrate dehydratase: acnB; aconitate hydratase A / 2-methylisocitrate dehydratase: acnA.
3) Isocitrate <=> 2-Oxoglutarate. Isocitrate + NADP+ <=> Oxalosuccinate + NADPH + H+ (R01899, EC 1.1.1.42). Catalysed by isocitrate dehydrogenase: EBN15_17080. Then: Oxalosuccinate <=> 2-Oxoglutarate + CO2 (R00268, EC 1.1.1.42). Catalysed by isocitrate dehydrogenase: EBN15_17080. Alternatively: Isocitrate + NADP+ <=> 2-Oxoglutarate + CO2 + NADPH + H+ (R00267, EC 1.1.1.42). Catalysed by isocitrate dehydrogenase: EBN15_17080. Alternatively: Isocitrate + NAD+ <=> 2-Oxoglutarate + CO2 + NADH + H+ (R00709, EC 1.1.1.41). Catalysed by isocitrate dehydrogenase (NAD+): EBN15_04135.
4) 2-Oxoglutarate + Enzyme N6-(lipoyl)lysine => [Dihydrolipoyllysine-residue succinyltransferase] S-succinyldihydrolipoyllysine. 2-Oxoglutarate + Thiamin diphosphate <=> 3-Carboxy-1-hydroxypropyl-ThPP + CO2 (R00621, EC 1.2.4.2). Catalysed by 2-oxoglutarate dehydrogenase E1 component: EBN15_06465. Then: 3-Carboxy-1-hydroxypropyl-ThPP + Enzyme N6-(lipoyl)lysine <=> [Dihydrolipoyllysine-residue succinyltransferase] S-succinyldihydrolipoyllysine + Thiamin diphosphate (R03316, EC 1.2.4.2). Catalysed by 2-oxoglutarate dehydrogenase E1 component: EBN15_06465. Alternatively: 2-Oxoglutarate + Enzyme N6-(lipoyl)lysine <=> [Dihydrolipoyllysine-residue succinyltransferase] S-succinyldihydrolipoyllysine + CO2 (R01700, EC 1.2.4.2). Catalysed by 2-oxoglutarate dehydrogenase E1 component: EBN15_06465.
5) [Dihydrolipoyllysine-residue succinyltransferase] S-succinyldihydrolipoyllysine => Succinyl-CoA + Enzyme N6-(dihydrolipoyl)lysine. Succinyl-CoA + Enzyme N6-(dihydrolipoyl)lysine <=> CoA + [Dihydrolipoyllysine-residue succinyltransferase] S-succinyldihydrolipoyllysine (R02570, EC 2.3.1.61). Catalysed by 2-oxoglutarate dehydrogenase E2 component (dihydrolipoamide succinyltransferase): sucB (EBN15_06460).
6) Enzyme N6-(dihydrolipoyl)lysine <=> Enzyme N6-(lipoyl)lysine. Enzyme N6-(dihydrolipoyl)lysine + NAD+ <=> Enzyme N6-(lipoyl)lysine + NADH + H+ (R07618, EC 1.8.1.4). Catalysed by dihydrolipoyl dehydrogenase: lpdA (EBN15_06455), lpdA (EBN15_17340).
7) Succinyl-CoA <=> Succinate. ATP + Succinate + CoA <=> ADP + Orthophosphate + Succinyl-CoA (R00405, EC 6.2.1.5). Catalysed by succinyl-CoA synthetase alpha subunit: sucD (EBN15_14175); succinyl-CoA synthetase beta subunit: EBN15_14180.
8) Succinate <=> Fumarate. Quinone + Succinate <=> Hydroquinone + Fumarate (R02164, EC 1.3.5.1). Catalysed by succinate dehydrogenase flavoprotein subunit: EBN15_11135; succinate dehydrogenase iron-sulfur subunit: EBN15_11140; succinate dehydrogenase cytochrome b subunit: sdhC (EBN15_11125); succinate dehydrogenase membrane anchor subunit: sdhD (EBN15_11130).
9) Fumarate <=> (S)-Malate. (S)-Malate <=> Fumarate + H2O (R01082, EC 4.2.1.2). Catalysed by fumarate hydratase, class I: EBN15_06155; fumarate hydratase, class II: EBN15_06500.
10) (S)-Malate <=> Oxaloacetate. (S)-Malate + NAD+ <=> Oxaloacetate + NADH + H+ (R00342, EC 1.1.1.37). Catalysed by malate dehydrogenase: EBN15_03950.

Reaction sequence 4 (genes listed for only part of it):
1) GTP <=> Formamidopyrimidine nucleoside triphosphate. GTP + H2O <=> Formamidopyrimidine nucleoside triphosphate (R00428, EC 3.5.4.16). Catalysed by GTP cyclohydrolase IA: folE (EBN15_00265); GTP cyclohydrolase IB: EBN15_10095.
2) Formamidopyrimidine nucleoside triphosphate <=> 2,5-Diaminopyrimidine nucleoside triphosphate. Formamidopyrimidine nucleoside triphosphate + H2O <=> 2,5-Diaminopyrimidine nucleoside triphosphate + Formate (R05046, EC 3.5.4.16). Catalysed by GTP cyclohydrolase IA: folE; GTP cyclohydrolase IB: EBN15_10095.
3) 2,5-Diaminopyrimidine nucleoside triphosphate <=> 2,5-Diamino-6-(5'-triphosphoryl-3',4'-trihydroxy-2'-oxopentyl)-amino-4-oxopyrimidine (R05048, EC 3.5.4.16). Catalysed by GTP cyclohydrolase IA: folE; GTP cyclohydrolase IB: EBN15_10095.
4) 2,5-Diamino-6-(5'-triphosphoryl-3',4'-trihydroxy-2'-oxopentyl)-amino-4-oxopyrimidine <=> 7,8-Dihydroneopterin 3'-triphosphate. 7,8-Dihydroneopterin 3'-triphosphate + H2O <=> 2,5-Diamino-6-(5'-triphosphoryl-3',4'-trihydroxy-2'-oxopentyl)-amino-4-oxopyrimidine (R04639, EC 3.5.4.16). Catalysed by GTP cyclohydrolase IA: folE; GTP cyclohydrolase IB: EBN15_10095.
5) 7,8-Dihydroneopterin 3'-triphosphate <=> Dihydroneopterin phosphate. Reaction R04638.
6) Dihydroneopterin phosphate <=> 7,8-Dihydroneopterin. Reaction R04621.
* Alternative to steps 5-6: 7,8-Dihydroneopterin 3'-triphosphate <=> 7,8-Dihydroneopterin. 7,8-Dihydroneopterin 3'-triphosphate + 3 H2O <=> 7,8-Dihydroneopterin + 3 Orthophosphate (R04620, EC 3.1.3.1). Catalysed by alkaline phosphatase: EBN15_11840; alkaline phosphatase D: EBN15_00745.
7) 7,8-Dihydroneopterin <=> 6-(Hydroxymethyl)-7,8-dihydropterin. 7,8-Dihydroneopterin <=> Glycolaldehyde + 6-(Hydroxymethyl)-7,8-dihydropterin (R03504, EC 4.1.2.25). Catalysed by 7,8-dihydroneopterin aldolase/epimerase/oxygenase: folB (EBN15_18140).
8) 6-(Hydroxymethyl)-7,8-dihydropterin <=> 6-Hydroxymethyl-7,8-dihydropterin diphosphate. ATP + 6-(Hydroxymethyl)-7,8-dihydropterin <=> AMP + 6-Hydroxymethyl-7,8-dihydropterin diphosphate (R03503, EC 2.7.6.3). Catalysed by 2-amino-4-hydroxy-6-hydroxymethyldihydropteridine diphosphokinase: folK (EBN15_15965).
9) From the product of step 7: 6-(Hydroxymethyl)-7,8-dihydropterin <=> Dihydropteroate. 6-(Hydroxymethyl)-7,8-dihydropterin + 4-Aminobenzoate <=> Dihydropteroate + H2O (R03066, EC 2.5.1.15). Catalysed by dihydropteroate synthase: folP (EBN15_07445).
10) From the product of step 8: 6-Hydroxymethyl-7,8-dihydropterin diphosphate <=> Dihydropteroate. 6-Hydroxymethyl-7,8-dihydropterin diphosphate + 4-Aminobenzoate <=> Diphosphate + Dihydropteroate (R03067, EC 2.5.1.15). Catalysed by dihydropteroate synthase: folP.
11) Dihydropteroate <=> Dihydrofolate. ATP + Dihydropteroate + L-Glutamate <=> ADP + Orthophosphate + Dihydrofolate (R02237, EC 6.3.2.12, 6.3.2.17). Catalysed by dihydrofolate synthase / folylpolyglutamate synthase: EBN15_04050.
12) Dihydrofolate <=> Tetrahydrofolate. Tetrahydrofolate + NAD+ <=> Dihydrofolate + NADH + H+ (R00936, EC 1.5.1.3). Catalysed by dihydrofolate reductase: EBN15_03265. Alternatively: Tetrahydrofolate + NADP+ <=> Dihydrofolate + NADPH + H+ (R00939, EC 1.5.1.3). Catalysed by dihydrofolate reductase: EBN15_03265.

Reaction sequence 5:
1) 5-Phospho-alpha-D-ribose 1-diphosphate + L-Glutamine <=> 5-Phosphoribosylamine. 5-Phosphoribosylamine + Diphosphate + L-Glutamate <=> L-Glutamine + 5-Phospho-alpha-D-ribose 1-diphosphate + H2O (R01072, EC 2.4.2.14). Catalysed by amidophosphoribosyltransferase: EBN15_04065.
2) 5-Phosphoribosylamine <=> 5'-Phosphoribosylglycinamide. ATP + 5-Phosphoribosylamine + Glycine <=> ADP + Orthophosphate + 5'-Phosphoribosylglycinamide (R04144, EC 6.3.4.13). Catalysed by phosphoribosylamine---glycine ligase: purD (EBN15_16720).
3) 5'-Phosphoribosylglycinamide <=> 5'-Phosphoribosyl-N-formylglycinamide. 10-Formyltetrahydrofolate + 5'-Phosphoribosylglycinamide <=> Tetrahydrofolate + 5'-Phosphoribosyl-N-formylglycinamide (R04325, EC 2.1.2.2). Catalysed by phosphoribosylglycinamide formyltransferase 1: EBN15_12795. Alternatively: Formate + ATP + 5'-Phosphoribosylglycinamide <=> ADP + Orthophosphate + 5'-Phosphoribosyl-N-formylglycinamide (R06974, EC 6.3.1.21). Catalysed by phosphoribosylglycinamide formyltransferase 2: EBN15_04990.
4) 5'-Phosphoribosyl-N-formylglycinamide <=> 2-(Formamido)-N1-(5'-phosphoribosyl)acetamidine. ATP + 5'-Phosphoribosyl-N-formylglycinamide + L-Glutamine + H2O <=> ADP + Orthophosphate + 2-(Formamido)-N1-(5'-phosphoribosyl)acetamidine + L-Glutamate (R04463, EC 6.3.5.3). Catalysed by phosphoribosylformylglycinamidine synthase: EBN15_02605.
5) 2-(Formamido)-N1-(5'-phosphoribosyl)acetamidine <=> Aminoimidazole ribotide. ATP + 2-(Formamido)-N1-(5'-phosphoribosyl)acetamidine <=> ADP + Orthophosphate + Aminoimidazole ribotide (R04208, EC 6.3.3.1). Catalysed by phosphoribosylformylglycinamidine cyclo-ligase: EBN15_12780.
6) Aminoimidazole ribotide <=> 5-Carboxyamino-1-(5-phospho-D-ribosyl)imidazole. ATP + Aminoimidazole ribotide + HCO3- <=> ADP + Orthophosphate + 5-Carboxyamino-1-(5-phospho-D-ribosyl)imidazole (R07404, EC 6.3.4.18). Catalysed by 5-(carboxyamino)imidazole ribonucleotide synthase: EBN15_08750.
7) 5-Carboxyamino-1-(5-phospho-D-ribosyl)imidazole <=> 1-(5-Phospho-D-ribosyl)-5-amino-4-imidazolecarboxylate (R07405, EC 5.4.99.18). Catalysed by 5-(carboxyamino)imidazole ribonucleotide mutase: purE (EBN15_08745).
8) 1-(5-Phospho-D-ribosyl)-5-amino-4-imidazolecarboxylate <=> 1-(5'-Phosphoribosyl)-5-amino-4-(N-succinocarboxamide)-imidazole. ATP + 1-(5-Phospho-D-ribosyl)-5-amino-4-imidazolecarboxylate + L-Aspartate <=> ADP + Orthophosphate + 1-(5'-Phosphoribosyl)-5-amino-4-(N-succinocarboxamide)-imidazole (R04591, EC 6.3.2.6). Catalysed by phosphoribosylaminoimidazole-succinocarboxamide synthase: EBN15_02185.
9) 1-(5'-Phosphoribosyl)-5-amino-4-(N-succinocarboxamide)-imidazole <=> 1-(5'-Phosphoribosyl)-5-amino-4-imidazolecarboxamide. 1-(5'-Phosphoribosyl)-5-amino-4-(N-succinocarboxamide)-imidazole <=> Fumarate + 1-(5'-Phosphoribosyl)-5-amino-4-imidazolecarboxamide (R04559, EC 4.3.2.2). Catalysed by adenylosuccinate lyase: EBN15_06490.
10) 1-(5'-Phosphoribosyl)-5-amino-4-imidazolecarboxamide <=> 1-(5'-Phosphoribosyl)-5-formamido-4-imidazolecarboxamide. 10-Formyltetrahydrofolate + 1-(5'-Phosphoribosyl)-5-amino-4-imidazolecarboxamide <=> Tetrahydrofolate + 1-(5'-Phosphoribosyl)-5-formamido-4-imidazolecarboxamide (R04560, EC 2.1.2.3). Catalysed by phosphoribosylaminoimidazolecarboxamide formyltransferase / IMP cyclohydrolase: purH (EBN15_16715).
11) 1-(5'-Phosphoribosyl)-5-formamido-4-imidazolecarboxamide <=> IMP. IMP + H2O <=> 1-(5'-Phosphoribosyl)-5-formamido-4-imidazolecarboxamide (R01127, EC 3.5.4.10). Catalysed by phosphoribosylaminoimidazolecarboxamide formyltransferase / IMP cyclohydrolase: purH.

Reaction sequence 6:
1) Pyruvate <=> (S)-2-Acetolactate. (S)-2-Acetolactate + CO2 <=> 2 Pyruvate (R00226, EC 2.2.1.6). Catalysed by acetolactate synthase I/II/III large subunit: EBN15_15430; acetolactate synthase II small subunit: EBN15_15435.
2) (S)-2-Acetolactate <=> 3-Hydroxy-3-methyl-2-oxobutanoic acid (R05071, EC 1.1.1.86). Catalysed by ketol-acid reductoisomerase: ilvC (EBN15_15425).
3) 3-Hydroxy-3-methyl-2-oxobutanoic acid => (R)-2,3-Dihydroxy-3-methylbutanoate. (R)-2,3-Dihydroxy-3-methylbutanoate + NADP+ <=> 3-Hydroxy-3-methyl-2-oxobutanoic acid + NADPH + H+ (R04440, EC 1.1.1.86). Catalysed by ketol-acid reductoisomerase: ilvC.
* Alternative to steps 2-3: (S)-2-Acetolactate => (R)-2,3-Dihydroxy-3-methylbutanoate. (R)-2,3-Dihydroxy-3-methylbutanoate + NADP+ <=> (S)-2-Acetolactate + NADPH + H+ (R04439, EC 1.1.1.86). Catalysed by ketol-acid reductoisomerase: ilvC.
4) (R)-2,3-Dihydroxy-3-methylbutanoate <=> 3-Methyl-2-oxobutanoic acid. (R)-2,3-Dihydroxy-3-methylbutanoate <=> 3-Methyl-2-oxobutanoic acid + H2O (R04441, EC 4.2.1.9). Catalysed by dihydroxy-acid dehydratase: EBN15_01695.
5) 3-Methyl-2-oxobutanoic acid <=> L-Valine. L-Valine + 2-Oxoglutarate <=> 3-Methyl-2-oxobutanoic acid + L-Glutamate (R01214, EC 2.6.1.42). Catalysed by branched-chain amino acid aminotransferase: EBN15_03565.
6) New starting compound: 2-Oxobutanoate <=> (S)-2-Aceto-2-hydroxybutanoate. Pyruvate + 2-Oxobutanoate <=> (S)-2-Aceto-2-hydroxybutanoate + CO2 (R08648, EC 2.2.1.6). Catalysed by acetolactate synthase I/II/III large subunit: EBN15_15430; acetolactate synthase II small subunit: EBN15_15435.

The pathway described above: Metabolic pathways - Xanthomonas cucurbitae
KEGG pathway xcz01100
Class: Pathway map
